filtered-Reactions.tbl (DriesClose/Validation-PaRMMoSaHN): limonene degradation IV (anaerobic)
Organism: an organism or community that the file does not name
22 reactions and 2 genes.

reaction | equation | compartment | EC | gene rule | PMID
rxn00196_c0: 2,5-dioxopentanoate:NADP+ 5-oxidoreductase | H2O + NADP + 2,5-Dioxopentanoate <=> 2 H+ + 2-Oxoglutarate + NADPH | cytosol | 1.2.1.3, 1.1.1.70 | BCPNCO_18690 or BCPNCO_19415 | -
rxn00506_c0: Acetaldehyde:NAD+ oxidoreductase | H2O + NAD + Acetaldehyde => 2 H+ + NADH + Acetate | cytosol | 1.2.1.3, 1.1.1.70 | BCPNCO_18690 or BCPNCO_19415 | -
rxn00653_c0: 3-aminopropanal:NAD+ oxidoreductase | 2 H+ + NADH + beta-Alanine <=> H2O + NAD + 3-Aminopropanal | cytosol | 1.2.1.3, 1.1.1.70 | BCPNCO_18690 or BCPNCO_19415 | -
rxn01286_c0: D-Glyceraldehyde:NAD+ oxidoreductase | H2O + NAD + D-Glyceraldehyde => 2 H+ + NADH + Glycerate | cytosol | 1.2.1.3, 1.1.1.70 | BCPNCO_18690 or BCPNCO_19415 | -
rxn01459_c0: 4-Aminobutyraldehyde:NAD+ oxidoreductase | H2O + NADP + 4-Aminobutanal => 2 H+ + NADPH + GABA | cytosol | 1.2.1.3, 1.1.1.70 | BCPNCO_18690 or BCPNCO_19415 | -
rxn01851_c0: 4-aminobutanal:NAD+ 1-oxidoreductase | H2O + NAD + 4-Aminobutanal => 2 H+ + NADH + GABA | cytosol | 1.2.1.3, 1.1.1.70 | BCPNCO_18690 or BCPNCO_19415 | -
rxn01937_c0: Indole-3-acetaldehyde:NAD+ oxidoreductase | H2O + NAD + Indoleacetaldehyde <=> 2 H+ + NADH + Indoleacetate | cytosol | 1.2.1.3, 1.1.1.70 | BCPNCO_18690 or BCPNCO_19415 | -
rxn02106_c0: 2-Propyn-1-al:NAD+ oxidoreductase | H2O + NAD + 2-Propyn-1-al <=> 2 H+ + NADH + Propynoate | cytosol | 1.2.1.3, 1.1.1.70 | BCPNCO_18690 or BCPNCO_19415 | -
rxn02122_c0: D-Glucuronolactone:NAD+ oxidoreductase | 2 H2O + NAD + Glucurone => 3 H+ + NADH + D-Glucarate | cytosol | 1.2.1.3, 1.1.1.70 | BCPNCO_18690 or BCPNCO_19415 | -
rxn02350_c0: 4-Trimethylammoniobutanal:NAD+ 1-oxidoreductase | H2O + NAD + 4-Trimethylammoniobutanal <=> 2 H+ + NADH + gamma-butyrobetaine | cytosol | 1.2.1.3, 1.1.1.70 | BCPNCO_18690 or BCPNCO_19415 | -
rxn02364_c0: 3,4-Dihydroxyphenylacetaldehyde:NAD+ oxidoreductase | H2O + NAD + Protocatechuatealdehyde <=> 2 H+ + NADH + Homoprotocatechuate | cytosol | 1.2.1.3, 1.1.1.70 | BCPNCO_18690 or BCPNCO_19415 | -
rxn02729_c0: (S)-Methylmalonate semialdehyde:NAD+ oxidoreductase | H2O + NAD + 3-Oxo-2-methylpropanoate <=> 2 H+ + NADH + Methylmalonate | cytosol | 1.2.1.3, 1.1.1.70 | BCPNCO_18690 or BCPNCO_19415 | -
rxn02853_c0: Imidazole acetaldehyde:NAD+ oxidoreductase | H2O + NAD + Imidazole acetaldehyde <=> 2 H+ + NADH + 4-Imidazoleacetate | cytosol | 1.2.1.3, 1.1.1.70 | BCPNCO_18690 or BCPNCO_19415 | -
rxn03106_c0: 3alpha,7alpha-Dihydroxy-5beta-cholestan-26-al:NAD+ oxidoreductase | H2O + NAD + 3alpha,7alpha-Dihydroxy-5beta-cholestan-26-al <=> 2 H+ + NADH + 3alpha,7alpha-Dihydroxy-5beta-cholestanate | cytosol | 1.2.1.3, 1.1.1.70 | BCPNCO_18690 or BCPNCO_19415 | -
rxn03335_c0: 3,4-Dihydroxymandelaldehyde:NAD+ oxidoreductase | H2O + NAD + 3,4-Dihydroxymandelaldehyde <=> 2 H+ + NADH + Dihydroxymandelic acid | cytosol | 1.2.1.3, 1.1.1.70 | BCPNCO_18690 or BCPNCO_19415 | -
rxn03343_c0: 3-Methoxy-4-hydroxyphenylglycolaldehyde:NAD+ oxidoreductase | H2O + NAD + 3-Methoxy-4-hydroxyphenylglycolaldehyde <=> 2 H+ + NADH + Vanillylmandelic acid | cytosol | 1.2.1.3, 1.1.1.70 | BCPNCO_18690 or BCPNCO_19415 | -
rxn03354_c0: 5-Hydroxyindoleacetaldehyde:NAD+ oxidoreductase | H2O + NAD + 5-Hydroxyindoleacetaldehyde <=> 2 H+ + NADH + 5-Hydroxyindoleacetate | cytosol | 1.2.1.3, 1.1.1.70 | BCPNCO_18690 or BCPNCO_19415 | -
rxn03423_c0: N4-Acetylaminobutanal:NAD+ oxidoreductase | H2O + NAD + N4-Acetylaminobutanal <=> 2 H+ + NADH + 4-Acetamidobutanoate | cytosol | 1.2.1.3, 1.1.1.70 | BCPNCO_18690 or BCPNCO_19415 | -
rxn03598_c0: Chloroacetaldehyde:NAD+ oxidoreductase | H2O + NAD + 2-Chloroethanal <=> 2 H+ + NADH + Chloroacetic acid | cytosol | 1.2.1.3, 1.1.1.70 | BCPNCO_18690 or BCPNCO_19415 | -
rxn04234_c0: Aldehyde:NAD+ oxidoreductase | H2O + NAD + Perillaldehyde <=> 2 H+ + NADH + Perillic acid | cytosol | 1.2.1.3, 1.1.1.70 | BCPNCO_18690 or BCPNCO_19415 | -
rxn09975_c0: 1-octanal dehydrogenase (NAD+) | H2O + NAD + octanal <=> 2 H+ + NADH + octanoate | cytosol | 1.2.1.3, 1.1.1.70 | BCPNCO_18690 or BCPNCO_19415 | -
rxn33160_c0: 3-Butyn-1-al:NAD+ oxidoreductase | H2O + NAD + 3-Butyn-1-al <=> 2 H+ + NADH + 3-Butynoate | cytosol | 1.2.1.3, 1.1.1.70 | BCPNCO_18690 or BCPNCO_19415 | -